Membrane Lipid Metabolism in Escherichia coli (genome 562.58133)
Subsystem of BiGGr 562_58133, a genome-scale metabolic model of Escherichia coli (genome 562.58133). It holds 29 reactions and 10 genes.
The model file names no subsystems; reactions are grouped by the subsystem or pathway that their identifiers have in BiGG, VMH, KEGG or MetaCyc, so a group may be only a fragment of its pathway.

- oleoyl-CoA(4-) ⇌ trans-2-octadecenoyl-CoA(4-) in the cytosol. 3-cis-2-trans-enoyl-CoA isomerase (EC 5.3.3.8), encoded by ODIAKINP_04826.
- (3S)-3-hydroxyoctadecanoyl-CoA(4-) ⇌ H2O + trans-2-octadecenoyl-CoA(4-) in the cytosol. 3-hydroxyacyl-CoA dehydratase (3-hydroxyoctadecanoyl-CoA) (EC 4.2.1.134, 4.2.1.17), encoded by ODIAKINP_01656 or ODIAKINP_04826.
- (9Z)-myristoleoyl-CoA(4-) ⇌ trans-tetradec-2-enoyl-CoA(4-) in the cytosol. 3-cis-2-trans-enoyl-CoA isomerase (EC 5.3.3.8), encoded by ODIAKINP_04826.
- (S)-3-hydroxytetradecanoyl-CoA(4-) ⇌ H2O + trans-tetradec-2-enoyl-CoA(4-) in the cytosol. 3-hydroxyacyl-CoA dehydratase (3-hydroxytetradecanoyl-CoA) (EC 4.2.1.17, 4.2.1.74), encoded by ODIAKINP_01656 or ODIAKINP_04826.
- palmitoleoyl-CoA(4-) ⇌ (E)-hexadec-2-enoyl-CoA(4-) in the cytosol. 3-cis-2-trans-enoyl-CoA isomerase (EC 5.3.3.8), encoded by ODIAKINP_04826.
- (S)-3-hydroxypalmitoyl-CoA(4-) ⇌ H2O + (E)-hexadec-2-enoyl-CoA(4-) in the cytosol. 3-hydroxyacyl-CoA dehydratase (3-hydroxyhexadecanoyl-CoA) (EC 4.2.1.17, 4.2.1.74), encoded by ODIAKINP_01656 or ODIAKINP_04826.
- (S)-3-hydroxydecanoyl-CoA(4-) ⇌ trans-dec-2-enoyl-CoA(4-) + H2O in the cytosol. 3-hydroxyacyl-CoA dehydratase (3-hydroxydecanoyl-CoA) (EC 4.2.1.17, 4.2.1.74), encoded by ODIAKINP_01656 or ODIAKINP_04826.
- acetyl-CoA(4-) + ATP(4-) + hydrogencarbonate → ADP(3-) + hydron + malonyl-CoA(5-) + phosphate in the cytosol. acetyl-CoA carboxylase (EC 6.4.1.2), encoded by ODIAKINP_01682 and ODIAKINP_00540 and ODIAKINP_00539 and ODIAKINP_03965.
- 3-oxotetradecanoyl-CoA(4-) + hydron + NADH(2-) ⇌ (S)-3-hydroxytetradecanoyl-CoA(4-) + NAD(1-) in the cytosol. 3-hydroxyacyl-CoA dehydrogenase (3-oxotetradecanoyl-CoA) (EC 1.1.1.211, 1.1.1.35), encoded by ODIAKINP_04826 or ODIAKINP_01656.
- 3-oxodecanoyl-CoA(4-) + hydron + NADH(2-) ⇌ (S)-3-hydroxydecanoyl-CoA(4-) + NAD(1-) in the cytosol. 3-hydroxyacyl-CoA dehydrogenase (3-oxodecanoyl-CoA) (EC 1.1.1.211, 1.1.1.35), encoded by ODIAKINP_04826 or ODIAKINP_01656.
- 3-oxolauroyl-CoA(4-) + hydron + NADH(2-) ⇌ (S)-3-hydroxylauroyl-CoA(4-) + NAD(1-) in the cytosol. 3-hydroxyacyl-CoA dehydrogenase (3-oxododecanoyl-CoA) (EC 1.1.1.211, 1.1.1.35), encoded by ODIAKINP_04826 or ODIAKINP_01656.
- (S)-3-hydroxylauroyl-CoA(4-) ⇌ trans-dodec-2-enoyl-CoA(4-) + H2O in the cytosol. 3-hydroxyacyl-CoA dehydratase (3-hydroxydodecanoyl-CoA) (EC 4.2.1.17, 4.2.1.74), encoded by ODIAKINP_01656 or ODIAKINP_04826.
- 3-oxopalmitoyl-CoA(4-) + hydron + NADH(2-) ⇌ (S)-3-hydroxypalmitoyl-CoA(4-) + NAD(1-) in the cytosol. 3-hydroxyacyl-CoA dehydrogenase (3-oxohexadecanoyl-CoA) (EC 1.1.1.211, 1.1.1.35), encoded by ODIAKINP_01656 or ODIAKINP_04826.
- acetoacetyl-CoA(4-) + hydron + NADH(2-) ⇌ (S)-3-hydroxybutanoyl-CoA(4-) + NAD(1-) in the cytosol. 3-hydroxyacyl-CoA dehydrogenase (acetoacetyl-CoA) (EC 1.1.1.35), encoded by ODIAKINP_04826 or ODIAKINP_01656.
- (S)-3-hydroxybutanoyl-CoA(4-) ⇌ crotonoyl-CoA(4-) + H2O in the cytosol. 3-hydroxyacyl-CoA dehydratase (3-hydroxybutanoyl-CoA) (EC 4.2.1.150, 4.2.1.17, 4.2.1.55), encoded by ODIAKINP_01656 or ODIAKINP_04826.
- 3-oxohexanoyl-CoA(4-) + hydron + NADH(2-) ⇌ (S)-3-hydroxyhexanoyl-CoA(4-) + NAD(1-) in the cytosol. 3-hydroxyacyl-CoA dehydrogenase (3-oxohexanoyl-CoA) (EC 1.1.1.211, 1.1.1.35), encoded by ODIAKINP_04826 or ODIAKINP_01656.
- (S)-3-hydroxyhexanoyl-CoA(4-) ⇌ H2O + trans-hex-2-enoyl-CoA(4-) in the cytosol. 3-hydroxyacyl-CoA dehydratase (3-hydroxyhexanoyl-CoA) (EC 4.2.1.17, 4.2.1.74), encoded by ODIAKINP_01656 or ODIAKINP_04826.
- 3-oxooctanoyl-CoA(4-) + hydron + NADH(2-) ⇌ (S)-3-hydroxyoctanoyl-CoA(4-) + NAD(1-) in the cytosol. 3-hydroxyacyl-CoA dehydrogenase (3-oxooctanoyl-CoA) (EC 1.1.1.211, 1.1.1.35), encoded by ODIAKINP_04826 or ODIAKINP_01656.
- (S)-3-hydroxyoctanoyl-CoA(4-) ⇌ H2O + trans-oct-2-enoyl-CoA(4-) in the cytosol. 3-hydroxyacyl-CoA dehydratase (3-hydroxyoctanoyl-CoA) (EC 4.2.1.17, 4.2.1.74), encoded by ODIAKINP_01656 or ODIAKINP_04826.
- 3-oxooctadecanoyl-CoA(4-) + hydron + NADH(2-) ⇌ (3S)-3-hydroxyoctadecanoyl-CoA(4-) + NAD(1-) in the cytosol. 3-hydroxyacyl-CoA dehydrogenase (3-oxooctadecanoyl-CoA), peroxisomal (EC 1.1.1.35), encoded by ODIAKINP_04826 or ODIAKINP_01656.
- acetyl-CoA(4-) + myristoyl-CoA(4-) ⇌ 3-oxopalmitoyl-CoA(4-) + coenzyme A(4-) in the cytosol. acetyl-CoA C-acyltransferase (tetradecanoyl-CoA) (r), encoded by ODIAKINP_01655 or ODIAKINP_04827.
- acetyl-CoA(4-) + butyryl-CoA(4-) ⇌ 3-oxohexanoyl-CoA(4-) + coenzyme A(4-) in the cytosol. acetyl-CoA C-acyltransferase (butanoyl-CoA) (r) (EC 2.3.1.16, 2.3.1.9), encoded by ODIAKINP_01655 or ODIAKINP_04827.
- acetyl-CoA(4-) + hexanoyl-CoA(4-) ⇌ 3-oxooctanoyl-CoA(4-) + coenzyme A(4-) in the cytosol. acetyl-CoA C-acyltransferase (hexanoyl-CoA) (r) (EC 2.3.1.9), encoded by ODIAKINP_01655 or ODIAKINP_04827.
- acetyl-CoA(4-) + octanoyl-CoA(4-) ⇌ 3-oxodecanoyl-CoA(4-) + coenzyme A(4-) in the cytosol. acetyl-CoA C-acyltransferase (octanoyl-CoA) (r) (EC 2.3.1.16, 2.3.1.9), encoded by ODIAKINP_01655 or ODIAKINP_04827.
- acetyl-CoA(4-) + decanoyl-CoA(4-) ⇌ 3-oxolauroyl-CoA(4-) + coenzyme A(4-) in the cytosol. acetyl-CoA C-acyltransferase (decanoyl-CoA) (r) (EC 2.3.1.9), encoded by ODIAKINP_04827 or ODIAKINP_01655.
- acetyl-CoA(4-) + lauroyl-CoA(4-) ⇌ 3-oxotetradecanoyl-CoA(4-) + coenzyme A(4-) in the cytosol. acetyl-CoA C-acyltransferase (dodecanoyl-CoA) (r), encoded by ODIAKINP_01655 or ODIAKINP_04827.
- 2 acetyl-CoA(4-) ⇌ acetoacetyl-CoA(4-) + coenzyme A(4-) in the cytosol. acetyl-CoA C-acetyltransferase (EC 2.3.1.9), encoded by ODIAKINP_01778 or ODIAKINP_01655 or ODIAKINP_04827.
- 3-oxooctadecanoyl-CoA(4-) + coenzyme A(4-) ⇌ acetyl-CoA(4-) + palmitoyl-CoA(4-) in the cytosol. acetyl-CoA acyltransferase (hexadecanoyl-CoA), (r), encoded by ODIAKINP_01655 or ODIAKINP_04827.
- acetyl-CoA(4-) + oxalate(2-) ⇌ acetate + oxalyl-CoA(5-) in the cytosol. acetyl-CoA:oxalate CoA-transferase, encoded by ODIAKINP_01592.